Reactions with no subsystem in an organism or community that the file does not name
Subsystem of BIN_10 (joshamilton/Hamilton_acI_2017), a genome-scale metabolic model of an organism or community that the file does not name. It holds 145 reactions and 57 genes.

reaction | equation | compartment | EC | gene rule | PMID
rxn12636_c: aminopeptidase | met-L-ala-L ⇌ L-Alanine + L-Methionine | cytosol | - | BIN_10_CDS_1113 or (BIN_10_CDS_1416 or BIN_10_CDS_2119) or (BIN_10_CDS_472 or BIN_10_CDS_473) | -
rxn12644_c: aminopeptidase | ala-L-Thr-L ⇌ L-Alanine + L-Threonine | cytosol | - | (BIN_10_CDS_472 or BIN_10_CDS_473) or BIN_10_CDS_1113 or (BIN_10_CDS_1416 or BIN_10_CDS_2119) | -
rxn12640_c: aminopeptidase | ala-L-glu-L ⇌ L-Glutamate + L-Alanine | cytosol | - | (BIN_10_CDS_472 or BIN_10_CDS_473) or BIN_10_CDS_1113 or (BIN_10_CDS_1416 or BIN_10_CDS_2119) | -
rxn12634_c: aminopeptidase | gly-glu-L ⇌ L-Glutamate + Glycine | cytosol | - | (BIN_10_CDS_472 or BIN_10_CDS_473) or BIN_10_CDS_1113 or (BIN_10_CDS_1416 or BIN_10_CDS_2119) | -
rxn01210_c: 10-Formyltetrahydrofolate:L-glutamate ligase (ADP-forming) | L-Glutamate + 10-Formyltetrahydrofolate → 10-Formyl-THF-L-glutamate | cytosol | 6.3.2.12, 6.3.2.17 | BIN_10_CDS_2061 and BIN_10_CDS_2061 | -
rxn12637_c: aminopeptidase | gly-asp-L ⇌ Glycine + L-Aspartate | cytosol | 3.4.13.18 | (BIN_10_CDS_472 or BIN_10_CDS_473) or BIN_10_CDS_1113 or (BIN_10_CDS_1416 or BIN_10_CDS_2119) | -
rxn12844_c: Gly-Cys aminopeptidase | Gly-Cys ⇌ Glycine + L-Cysteine | cytosol | 3.4.11.2 | (BIN_10_CDS_472 or BIN_10_CDS_473) or BIN_10_CDS_1113 or (BIN_10_CDS_1416 or BIN_10_CDS_2119) | -
rxn12645_c: aminopeptidase | gly-asn-L ⇌ Glycine + L-Asparagine | cytosol | - | (BIN_10_CDS_472 or BIN_10_CDS_473) or BIN_10_CDS_1113 or (BIN_10_CDS_1416 or BIN_10_CDS_2119) | -
rxn12845_c: Gly-Leu aminopeptidase | Gly-Leu ⇌ Glycine + L-Leucine | cytosol | 3.4.11.2 | (BIN_10_CDS_472 or BIN_10_CDS_473) or BIN_10_CDS_1113 or (BIN_10_CDS_1416 or BIN_10_CDS_2119) | -
rxn12641_c: aminopeptidase | L-alanylglycine ⇌ Glycine + L-Alanine | cytosol | 3.4.13.18 | (BIN_10_CDS_472 or BIN_10_CDS_473) or BIN_10_CDS_1113 or (BIN_10_CDS_1416 or BIN_10_CDS_2119) | -
rxn12646_c: aminopeptidase | Gly-Gln ⇌ Glycine + L-Glutamine | cytosol | 3.4.13.18 | (BIN_10_CDS_472 or BIN_10_CDS_473) or BIN_10_CDS_1113 or (BIN_10_CDS_1416 or BIN_10_CDS_2119) | -
rxn12846_c: Gly-Phe aminopeptidase | Gly-Phe ⇌ Glycine + L-Phenylalanine | cytosol | 3.4.11.2 | (BIN_10_CDS_472 or BIN_10_CDS_473) or BIN_10_CDS_1113 or (BIN_10_CDS_1416 or BIN_10_CDS_2119) | -
rxn12847_c: Gly-Try aminopeptidase | Gly-Tyr ⇌ Glycine + L-Tyrosine | cytosol | 3.4.11.2 | (BIN_10_CDS_472 or BIN_10_CDS_473) or BIN_10_CDS_1113 or (BIN_10_CDS_1416 or BIN_10_CDS_2119) | -
rxn12635_c: aminopeptidase | Gly-Met ⇌ Glycine + L-Methionine | cytosol | 3.4.13.18 | (BIN_10_CDS_472 or BIN_10_CDS_473) or BIN_10_CDS_1113 or (BIN_10_CDS_1416 or BIN_10_CDS_2119) | -
rxn09310_c: thiazole phosphate synthesis | L-Tyrosine + L-Cysteine + 1-deoxy-D-xylulose5-phosphate → L-Alanine + 4-Methyl-5--2-phosphoethyl-thiazole + 4-Hydroxy-benzylalcohol | cytosol | - | unknown genes and (BIN_10_CDS_1264 or BIN_10_CDS_2129) and unknown genes | -
rxn12633_c: aminopeptidase | ala-L-asp-L ⇌ L-Alanine + L-Aspartate | cytosol | 3.4.13.18 | (BIN_10_CDS_472 or BIN_10_CDS_473) or BIN_10_CDS_1113 or (BIN_10_CDS_1416 or BIN_10_CDS_2119) | -
rxn12642_c: aminopeptidase | Ala-His ⇌ L-Alanine + L-Histidine | cytosol | 3.4.13.18 | (BIN_10_CDS_472 or BIN_10_CDS_473) or BIN_10_CDS_1113 or (BIN_10_CDS_1416 or BIN_10_CDS_2119) | -
rxn12639_c: aminopeptidase | Ala-Gln ⇌ L-Alanine + L-Glutamine | cytosol | 3.4.13.18 | (BIN_10_CDS_472 or BIN_10_CDS_473) or BIN_10_CDS_1113 or (BIN_10_CDS_1416 or BIN_10_CDS_2119) | -
rxn00816_c: Lactose galactohydrolase | LACT ⇌ D-Glucose + Galactose | cytosol | 3.2.1.108, 3.2.1.23 | BIN_10_CDS_1504 | -
rxn09978_c: beta-glucosidase (methyl-alpha-D-glucoside) | alpha-Methyl-D-glucoside ⇌ D-Glucose + Methanol | cytosol | 3.2.1.21 | BIN_10_CDS_1708 | -
rxn00223_c: xylose isomerase | D-Glucose ⇌ D-Fructose | cytosol | 5.3.1.5 | BIN_10_CDS_1710 | -
rxn09979_c: beta-glucosidase | beta-Methylglucoside ⇌ D-Glucose + Methanol | cytosol | 3.2.1.21 | BIN_10_CDS_1708 | -
rxn10304_c: isopentadecanoyl-lipoteichoic acid synthesis (n=24), linked, glucose substituted | 24 UDP-glucose + Isopentadecanoyllipoteichoic acid (n=24), linked, unsubstituted ⇌ 24 UDP + Isopentadecanoyllipoteichoic acid (n=24), linked, glucose substituted | cytosol | 2.4.1.52 | BIN_10_CDS_1159 | -
rxn01923_c: 2-Methylpropanoyl-CoA:oxygen 2,3-oxidoreductase | 2 Isobutyryl-CoA → 2 Methacrylyl-CoA | cytosol | 1.3.99.2 | BIN_10_CDS_1676 | -
rxn05734_c: aldehyde dehydrogenase (glyoxylate, NAD) | Glyoxalate ⇌ Oxalate | cytosol | - | BIN_10_CDS_1629 or BIN_10_CDS_1630 or BIN_10_CDS_1346 | -
rxn05422_c: 10-methyl-3-oxo-undecanoyl-ACP:NADP+ oxidoreductase | 10-methyl-3-oxo-undecanoyl-ACP ⇌ 10-methyl-3-hydroxy-undecanoyl-ACP | cytosol | 1.1.1.0 | BIN_10_CDS_1707 | -
rxn05372_c: 10-methyl-3-oxo-dodecanoyl-ACP:NADP+ oxidoreductase | 10-methyl-3-oxo-dodecanoyl-ACP ⇌ 10-methyl-3-hydroxy-dodecanoyl-ACP | cytosol | 1.1.1.0 | BIN_10_CDS_1707 | -
rxn10193_c: Poly(glycerol-phosphate) alpha-glucosyltransferase | 45 UDP-glucose + Prenol-45n teichoic acid ⇌ 45 UDP + Prenol-45n teichoic acid-glucose substituted | cytosol | 2.4.1.52 | BIN_10_CDS_1159 | -
rxn10199_c: Peptidoglycan subunit synthesis | Undecaprenyl-diphospho-N-acetylmuramoyl--N-acetylglucosamine-L-ala-D-glu-meso-2-6-diaminopimeloyl-D-ala-D-ala + Peptidoglycan polymer (n-1 subunits) ⇌ Bactoprenyl diphosphate + Peptidoglycan polymer (n subunits) | cytosol | - | BIN_10_CDS_1764 | -
rxn00671_c: 2-Methyl-3-oxopropanoate:NAD+ oxidoreductase (CoA-propanoylating) | 3-Oxo-2-methylpropanoate ⇌ Propionyl-CoA | cytosol | 1.2.1.27 | BIN_10_CDS_2008 | -
rxn05376_c: 12-methyl-3-oxo-tetra-decanoyl-ACP:NADP+ oxidoreductase | 12-methyl-3-oxo-tetra-decanoyl-ACP ⇌ 12-methyl-3-hydroxy-tetra-decanoyl-ACP | cytosol | 1.1.1.0 | BIN_10_CDS_1707 | -
rxn10308_c: myristoyl-lipoteichoic acid synthesis (n=24), linked, N-acetylglucosamine substituted | 24 UDP-N-acetylglucosamine + Myristoyllipoteichoic acid (n=24), linked, unsubstituted ⇌ 24 UDP + Myristoyllipoteichoic acid (n=24), linked, N-acetyl-D-glucosamine | cytosol | 2.7.8.- | BIN_10_CDS_2051 | -
rxn05249_c: FACOAL150(ISO) | fa3 → fa3coa | cytosol | 6.2.1.3 | BIN_10_CDS_1163 or BIN_10_CDS_1162 | -
rxn10217_c: isopentadecanoyl-1-acylglycerol-3-phosphate O-acyltransferase | fa3coa + 1-isopentadecanoyl-sn-glycerol 3-phosphate → 1,2-diisopentadecanoyl-sn-glycerol 3-phosphate | cytosol | 2.3.1.51 | BIN_10_CDS_2111 or BIN_10_CDS_1167 or BIN_10_CDS_1742 | -
rxn10223_c: isopentadecanoyl-phosphatidate cytidylyltransferase | CTP + 1,2-diisopentadecanoyl-sn-glycerol 3-phosphate ⇌ CDP-1,2-diisopentadecanoylglycerol | cytosol | 2.7.7.41 | BIN_10_CDS_1914 | -
rxn10262_c: isopentadecanoyl-CDPdiacylglycerol:sn-glycerol-3-phosphate 3-phosphatidyltransferase | Glycerol-3-phosphate + CDP-1,2-diisopentadecanoylglycerol ⇌ CMP + Diisopentadecanoylphosphatidylglycerophosphate | cytosol | 2.7.8.5 | BIN_10_CDS_1481 or BIN_10_CDS_1403 or BIN_10_CDS_2211 | -
rxn03409_c: Undecaprenyl-diphospho-N-acetylmuramoyl-(N-acetylglucosamine)- | Undecaprenyl-diphospho-N-acetylmuramoyl--N-acetylglucosamine-L-ala-D-glu-meso-2-6-diaminopimeloyl-D-ala-D-ala → Undecaprenyl-diphospho-N-acetylmuramoyl-(N-acetylglucosamine)-L-alanyl-D-glutaminyl-meso-2,6-diaminopimeloyl-D-alanyl-D-alanine | cytosol | 6.3.1.2 | BIN_10_CDS_1176 or BIN_10_CDS_2108 | -
rxn10302_c: anteisoheptadecanoyl-lipoteichoic acid synthesis (n=24), linked, glucose substituted | 24 UDP-glucose + Anteisoheptadecanoyllipoteichoic acid (n=24), linked, unsubstituted ⇌ 24 UDP + Anteisoheptadecanoyllipoteichoic acid (n=24), linked, glucose substituted | cytosol | 2.4.1.52 | BIN_10_CDS_1159 | -
rxn10311_c: anteisoheptadecanoyl-lipoteichoic acid synthesis (n=24), linked, N-acetylglucosamine substituted | 24 UDP-N-acetylglucosamine + Anteisoheptadecanoyllipoteichoic acid (n=24), linked, unsubstituted ⇌ 24 UDP + Anteisoheptadecanoyllipoteichoic acid (n=24), linked, N-acetyl-D-glucosamine | cytosol | 2.7.8.- | BIN_10_CDS_2051 | -
rxn05385_c: 5-methyl-3-oxo-hexanoyl-ACP:NADP+ oxidoreductase | 5-methyl-3-oxo-hexanoyl-ACP ⇌ 5-methyl-3-hydroxy-hexanoyl-ACP | cytosol | 1.1.1.0 | BIN_10_CDS_1707 | -
rxn08089_c: 1-octadec-7-enoyl-sn-glycerol 3-phosphate O-acyltransferase (n-C18:1) | Octadecenoyl-ACP + 1-octadec-11-enoyl-sn-glycerol 3-phosphate → ACP + 1,2-dioctadec-11-enoyl-sn-glycerol 3-phosphate | cytosol | 2.3.1.51 | BIN_10_CDS_2111 or BIN_10_CDS_1167 or BIN_10_CDS_1742 | -
rxn08312_c: CDP-diacylglycerol synthetase (n-C18:1) | CTP + 1,2-dioctadec-11-enoyl-sn-glycerol 3-phosphate ⇌ CDP-1,2-dioctadec-11-enoylglycerol | cytosol | 2.7.7.41 | BIN_10_CDS_1914 | -
rxn09114_c: Phosphatidylglycerol synthase (n-C18:1) | Glycerol-3-phosphate + CDP-1,2-dioctadec-11-enoylglycerol ⇌ CMP + Phosphatidylglycerophosphate dioctadec-11-enoyl | cytosol | 2.7.8.5 | BIN_10_CDS_1481 or BIN_10_CDS_1403 or BIN_10_CDS_2211 | -
rxn10212_c: myristoyl-1-acylglycerol-3-phosphate O-acyltransferase | Myristoyl-CoA + 1-tetradecanoyl-sn-glycerol 3-phosphate → 1,2-ditetradecanoyl-sn-glycerol 3-phosphate | cytosol | 2.3.1.51 | BIN_10_CDS_2111 or BIN_10_CDS_1167 or BIN_10_CDS_1742 | -
rxn08307_c: CDP-diacylglycerol synthetase (n-C14:0) | CTP + 1,2-ditetradecanoyl-sn-glycerol 3-phosphate ⇌ CDP-1,2-ditetradecanoylglycerol | cytosol | 2.7.7.41 | BIN_10_CDS_1914 | -
rxn09109_c: Phosphatidylglycerol synthase (n-C14:0) | Glycerol-3-phosphate + CDP-1,2-ditetradecanoylglycerol ⇌ CMP + Phosphatidylglycerophosphate ditetradecanoyl | cytosol | 2.7.8.5 | BIN_10_CDS_1481 or BIN_10_CDS_1403 or BIN_10_CDS_2211 | -
rxn10305_c: anteisopentadecanoyl-lipoteichoic acid synthesis (n=24), linked, glucose substituted | 24 UDP-glucose + Anteisopentadecanoyllipoteichoic acid (n=24), linked, unsubstituted ⇌ 24 UDP + Anteisopentadecanoyllipoteichoic acid (n=24), linked, glucose substituted | cytosol | 2.4.1.52 | BIN_10_CDS_1159 | -
rxn08083_c: 1-tetradecanoyl-sn-glycerol 3-phosphate O-acyltransferase (n-C12:0) | Dodecanoyl-ACP + 1-dodecanoyl-sn-glycerol 3-phosphate → ACP + 1,2-didodecanoyl-sn-glycerol 3-phosphate | cytosol | 2.3.1.51 | BIN_10_CDS_2111 or BIN_10_CDS_1167 or BIN_10_CDS_1742 | -
rxn08306_c: CDP-diacylglycerol synthetase (n-C12:0) | CTP + 1,2-didodecanoyl-sn-glycerol 3-phosphate ⇌ CDP-1,2-didodecanoylglycerol | cytosol | 2.7.7.41 | BIN_10_CDS_1914 | -
rxn09108_c: Phosphatidylglycerol synthase (n-C12:0) | Glycerol-3-phosphate + CDP-1,2-didodecanoylglycerol ⇌ CMP + Phosphatidylglycerophosphate didodecanoyl | cytosol | 2.7.8.5 | BIN_10_CDS_1481 or BIN_10_CDS_1403 or BIN_10_CDS_2211 | -
rxn08669_c: Glycerophosphodiester phosphodiesterase (Glycerophosphoglycerol) | Glycerophosphoglycerol → Glycerol-3-phosphate + Glycerol | cytosol | 3.1.4.46 | BIN_10_CDS_1691 | -
rxn10259_c: isoheptadecanoyl-CDPdiacylglycerol:sn-glycerol-3-phosphate 3-phosphatidyltransferase | Glycerol-3-phosphate + CDP-1,2-diisoheptadecanoylglycerol ⇌ CMP + Diisoheptadecanoylphosphatidylglycerophosphate | cytosol | 2.7.8.5 | BIN_10_CDS_1481 or BIN_10_CDS_1403 or BIN_10_CDS_2211 | -
rxn09111_c: Phosphatidylglycerol synthase (n-C16:0) | Glycerol-3-phosphate + CDP-1,2-dihexadecanoylglycerol ⇌ CMP + Phosphatidylglycerophosphate dihexadecanoyl | cytosol | 2.7.8.5 | BIN_10_CDS_1481 or BIN_10_CDS_1403 or BIN_10_CDS_2211 | -
rxn10263_c: anteisopentadecanoyl-CDPdiacylglycerol:sn-glycerol-3-phosphate 3-phosphatidyltransferase | Glycerol-3-phosphate + CDP-1,2-dianteisopentadecanoylglycerol ⇌ CMP + Dianteisopentadecanoylphosphatidylglycerophosphate | cytosol | 2.7.8.5 | BIN_10_CDS_1481 or BIN_10_CDS_1403 or BIN_10_CDS_2211 | -
rxn09110_c: Phosphatidylglycerol synthase (n-C14:1) | Glycerol-3-phosphate + CDP-1,2-ditetradec-7-enoylglycerol ⇌ CMP + Phosphatidylglycerophosphate ditetradec-7-enoyl | cytosol | 2.7.8.5 | BIN_10_CDS_1481 or BIN_10_CDS_1403 or BIN_10_CDS_2211 | -
rxn09113_c: Phosphatidylglycerol synthase (n-C18:0) | Glycerol-3-phosphate + CDP-1,2-dioctadecanoylglycerol ⇌ CMP + Phosphatidylglycerophosphate dioctadecanoyl | cytosol | 2.7.8.5 | BIN_10_CDS_1481 or BIN_10_CDS_1403 or BIN_10_CDS_2211 | -
rxn10264_c: isohexadecanoyl-CDPdiacylglycerol:sn-glycerol-3-phosphate 3-phosphatidyltransferase | Glycerol-3-phosphate + CDP-1,2-diisohexadecanoylglycerol ⇌ CMP + Diisohexadecanoylphosphatidylglycerophosphate | cytosol | 2.7.8.5 | BIN_10_CDS_1481 or BIN_10_CDS_1403 or BIN_10_CDS_2211 | -
rxn10261_c: isotetradecanoyl-CDPdiacylglycerol:sn-glycerol-3-phosphate 3-phosphatidyltransferase | Glycerol-3-phosphate + CDP-1,2-diisotetradecanoylglycerol ⇌ CMP + Diisotetradecanoylphosphatidylglycerophosphate | cytosol | 2.7.8.5 | BIN_10_CDS_1481 or BIN_10_CDS_1403 or BIN_10_CDS_2211 | -
rxn09112_c: Phosphatidylglycerol synthase (n-C16:1) | Glycerol-3-phosphate + CDP-1,2-dihexadec-9-enoylglycerol ⇌ CMP + Phosphatidylglycerophosphate dihexadec-9-enoyl | cytosol | 2.7.8.5 | BIN_10_CDS_1481 or BIN_10_CDS_1403 or BIN_10_CDS_2211 | -
rxn10260_c: anteisoheptadecanoyl-CDPdiacylglycerol:sn-glycerol-3-phosphate 3-phosphatidyltransferase | Glycerol-3-phosphate + CDP-1,2-dianteisoheptadecanoylglycerol ⇌ CMP + Dianteisoheptadecanoylphosphatidylglycerophosphate | cytosol | 2.7.8.5 | BIN_10_CDS_1481 or BIN_10_CDS_1403 or BIN_10_CDS_2211 | -
rxn05397_c: 11-methyl-3-oxo-dodecanoyl-ACP:NADP+ oxidoreductase | 11-methyl-3-oxo-dodecanoyl-ACP ⇌ 11-methyl-3-hydroxy-dodecanoyl-ACP | cytosol | 1.1.1.0 | BIN_10_CDS_1707 | -
rxn02187_c: 2-Acetolactate methylmutase | ALCTT ⇌ 2-Oxo-3-hydroxyisovalerate | cytosol | 5.4.99.3 | BIN_10_CDS_1965 | -
rxn03892_c: PPTT | Isopentenyldiphosphate + pendp → all-trans-Hexaprenyl diphosphate | cytosol | 2.5.1.-, 2.5.1.33 | BIN_10_CDS_1386 | -
rxn03891_c: trans-hexaprenyltranstransferase | Isopentenyldiphosphate + all-trans-Hexaprenyl diphosphate → all-trans-Heptaprenyl diphosphate | cytosol | 2.5.1.-, 2.5.1.30 | BIN_10_CDS_1386 | -
rxn12008_c: rxn12008 | Isopentenyldiphosphate + all-trans-Heptaprenyl diphosphate → Farnesylfarnesylgeraniol | cytosol | 2.5.1.- | BIN_10_CDS_1386 | -
rxn05028_c: (E)-octaprenyl-diphosphate:isopentenyl-diphosphate | Isopentenyldiphosphate + Farnesylfarnesylgeraniol → Solanesyl diphosphate | cytosol | 2.5.1.-, 2.5.1.84, 2.5.1.85 | BIN_10_CDS_1386 | -
rxn05461_c: 3-Hydroxyoctodecanoyl-ACP:NADP+ oxidoreductase | 3-Oxooctodecanoyl-ACP ⇌ 3-Hydroxyoctodecanoyl-ACP | cytosol | 1.1.1.0 | BIN_10_CDS_1707 | -
rxn05368_c: 8-methyl-3-oxo-decanoyl-ACP:NADP+ oxidoreductase | 8-methyl-3-oxo-decanoyl-ACP ⇌ 8-methyl-3-hydroxy-decanoyl-ACP | cytosol | 1.1.1.0 | BIN_10_CDS_1707 | -
rxn10211_c: palmitoyl-1-acylglycerol-3-phosphate O-acyltransferase | Palmitoyl-CoA + 1-hexadecanoyl-sn-glycerol 3-phosphate → 1,2-dihexadecanoyl-sn-glycerol 3-phosphate | cytosol | 2.3.1.51 | BIN_10_CDS_2111 or BIN_10_CDS_1167 or BIN_10_CDS_1742 | -
rxn08309_c: CDP-diacylglycerol synthetase (n-C16:0) | CTP + 1,2-dihexadecanoyl-sn-glycerol 3-phosphate ⇌ CDP-1,2-dihexadecanoylglycerol | cytosol | 2.7.7.41 | BIN_10_CDS_1914 | -
rxn10315_c: isohexadecanoyl-lipoteichoic acid synthesis (n=24), linked, N-acetylglucosamine substituted | 24 UDP-N-acetylglucosamine + Isohexadecanoyllipoteichoic acid (n=24), linked, unsubstituted ⇌ 24 UDP + Isohexadecanoyllipoteichoic acid (n=24), linked, N-acetyl-D-glucosamine | cytosol | 2.7.8.- | BIN_10_CDS_2051 | -
rxn05418_c: 8-methyl-3-oxo-nonanoyl-ACP:NADP+ oxidoreductase | 8-methyl-3-oxo-nonanoyl-ACP ⇌ 8-methyl-3-hydroxy-nonanoyl-ACP | cytosol | 1.1.1.0 | BIN_10_CDS_1707 | -
rxn10309_c: stearoyl-lipoteichoic acid synthesis (n=24), linked, N-acetylglucosamine substituted | 24 UDP-N-acetylglucosamine + Stearoyllipoteichoic acid (n=24), linked, unsubstituted ⇌ 24 UDP + Stearoyllipoteichoic acid (n=24), linked, N-acetyl-D-glucosamine | cytosol | 2.7.8.- | BIN_10_CDS_2051 | -
rxn05250_c: FACOAL160(ISO) | fa6 → fa6coa | cytosol | 6.2.1.3 | BIN_10_CDS_1163 or BIN_10_CDS_1162 | -
rxn10219_c: isohexadecanoyl-1-acylglycerol-3-phosphate O-acyltransferase | fa6coa + 1-isohexadecanoyl-sn-glycerol 3-phosphate → 1,2-diisohexadecanoyl-sn-glycerol 3-phosphate | cytosol | 2.3.1.51 | BIN_10_CDS_2111 or BIN_10_CDS_1167 or BIN_10_CDS_1742 | -
rxn10225_c: isohexadecanoyl-phosphatidate cytidylyltransferase | CTP + 1,2-diisohexadecanoyl-sn-glycerol 3-phosphate ⇌ CDP-1,2-diisohexadecanoylglycerol | cytosol | 2.7.7.41 | BIN_10_CDS_1914 | -
rxn05393_c: 9-methyl-3-oxo-decanoyl-ACP:NADP+ oxidoreductase | 9-methyl-3-oxo-decanoyl-ACP ⇌ 9-methyl-3-hydroxy-decanoyl-ACP | cytosol | 1.1.1.0 | BIN_10_CDS_1707 | -
rxn10298_c: palmitoyl-lipoteichoic acid synthesis (n=24), linked, glucose substituted | 24 UDP-glucose + Palmitoyllipoteichoic acid (n=24), linked, unsubstituted ⇌ 24 UDP + Palmitoyllipoteichoic acid (n=24), linked, glucose substituted | cytosol | 2.4.1.52 | BIN_10_CDS_1159 | -
rxn01241_c: Dihydrolipoamide:NAD+ oxidoreductase | Dihydrolipoamide ⇌ Lipoamide | cytosol | 1.8.1.4 | BIN_10_CDS_2118 | -
rxn10306_c: isohexadecanoyl-lipoteichoic acid synthesis (n=24), linked, glucose substituted | 24 UDP-glucose + Isohexadecanoyllipoteichoic acid (n=24), linked, unsubstituted ⇌ 24 UDP + Isohexadecanoyllipoteichoic acid (n=24), linked, glucose substituted | cytosol | 2.4.1.52 | BIN_10_CDS_1159 | -
rxn10303_c: isotetradecanoyl-lipoteichoic acid synthesis (n=24), linked, glucose substituted | 24 UDP-glucose + Isotetradecanoyllipoteichoic acid (n=24), linked, unsubstituted ⇌ 24 UDP + Isotetradecanoyllipoteichoic acid (n=24), linked, glucose substituted | cytosol | 2.4.1.52 | BIN_10_CDS_1159 | -
rxn09240_c: Sulfate adenyltransferase | ATP ⇌ APS | cytosol | - | unknown gene and BIN_10_CDS_1109 | -
rxn08086_c: 1-hexadecanoyl-sn-glycerol 3-phosphate O-acyltransferase (n-C16:0) | Palmitoyl-ACP + 1-hexadecanoyl-sn-glycerol 3-phosphate → ACP + 1,2-dihexadecanoyl-sn-glycerol 3-phosphate | cytosol | 2.3.1.51 | BIN_10_CDS_2111 or BIN_10_CDS_1167 or BIN_10_CDS_1742 | -
rxn05252_c: FACOAL170(ISO) | fa11 → fa11coa | cytosol | 6.2.1.3 | BIN_10_CDS_1163 or BIN_10_CDS_1162 | -
rxn10214_c: isoheptadecanoyl-1-acylglycerol-3-phosphate O-acyltransferase | fa11coa + 1-isoheptadecanoyl-sn-glycerol 3-phosphate → 1,2-diisoheptadecanoyl-sn-glycerol 3-phosphate | cytosol | 2.3.1.51 | BIN_10_CDS_2111 or BIN_10_CDS_1167 or BIN_10_CDS_1742 | -
rxn10220_c: isoheptadecanoyl-phosphatidate cytidylyltransferase | CTP + 1,2-diisoheptadecanoyl-sn-glycerol 3-phosphate ⇌ CDP-1,2-diisoheptadecanoylglycerol | cytosol | 2.7.7.41 | BIN_10_CDS_1914 | -
rxn00973_c: citrate hydro-lyase | Citrate ⇌ Isocitrate | cytosol | 4.2.1.3 | unknown genes and BIN_10_CDS_2086 | -
rxn08792_c: L-Lactate dehydrogenase (ubiquinone) | L-Lactate → Pyruvate | cytosol | 1.1.2.3 | BIN_10_CDS_1394 | -
rxn02185_c: 2-Acetolactate pyruvate-lyase (carboxylating) | TPP + ALCTT ⇌ Pyruvate + 2-Hydroxyethyl-ThPP | cytosol | 2.2.1.6 | BIN_10_CDS_1967 and BIN_10_CDS_1966 | -
rxn03194_c: (S)-2-Aceto-2-hydroxybutanoate pyruvate-lyase (carboxylating) | 2-Oxobutyrate + 2-Hydroxyethyl-ThPP ⇌ TPP + 2-Aceto-2-hydroxybutanoate | cytosol | 2.2.1.6 | BIN_10_CDS_1967 and BIN_10_CDS_1966 | -
rxn05426_c: 12-methyl-3-oxo-tridecanoyl-ACP:NADP+ oxidoreductase | 12-methyl-3-oxo-tridecanoyl-ACP ⇌ 12-methyl-3-hydroxy-tridecanoyl-ACP | cytosol | 1.1.1.0 | BIN_10_CDS_1707 | -
rxn05364_c: 6-methyl-3-oxo-octanoyl-ACP:NADP+ oxidoreductase | 6-methyl-3-oxo-octanoyl-ACP ⇌ 6-methyl-3-hydroxy-octanoyl-ACP | cytosol | 1.1.1.0 | BIN_10_CDS_1707 | -
rxn05430_c: 14-methyl-3-oxo-pentadecanoyl-ACP:NADP+ oxidoreductase | 14-methyl-3-oxo-pentadecanoyl-ACP ⇌ 14-methyl-3-hydroxy-pentadecanoyl-ACP | cytosol | 1.1.1.0 | BIN_10_CDS_1707 | -
rxn10299_c: myristoyl-lipoteichoic acid synthesis (n=24), linked, glucose substituted | 24 UDP-glucose + Myristoyllipoteichoic acid (n=24), linked, unsubstituted ⇌ 24 UDP + Myristoyllipoteichoic acid (n=24), linked, glucose substituted | cytosol | 2.4.1.52 | BIN_10_CDS_1159 | -
rxn05247_c: FACOAL140(ISO) | fa1 → fa1coa | cytosol | 6.2.1.3 | BIN_10_CDS_1163 or BIN_10_CDS_1162 | -
rxn10216_c: isotetradecanoyl-1-acylglycerol-3-phosphate O-acyltransferase | fa1coa + 1-isotetradecanoyl-sn-glycerol 3-phosphate → 1,2-diisotetradecanoyl-sn-glycerol 3-phosphate | cytosol | 2.3.1.51 | BIN_10_CDS_2111 or BIN_10_CDS_1167 or BIN_10_CDS_1742 | -
rxn10222_c: isotetradecanoyl-phosphatidate cytidylyltransferase | CTP + 1,2-diisotetradecanoyl-sn-glycerol 3-phosphate ⇌ CDP-1,2-diisotetradecanoylglycerol | cytosol | 2.7.7.41 | BIN_10_CDS_1914 | -
rxn05410_c: 4-methyl-3-oxo-pentanoyl-ACP:NADP+ oxidoreductase | 4-methyl-3-oxo-pentanoyl-ACP ⇌ 4-methyl-3-hydroxy-pentanoyl-ACP | cytosol | 1.1.1.0 | BIN_10_CDS_1707 | -
rxn05293_c: MECDPDH | 2-C-methyl-D-erythritol2-4-cyclodiphosphate → 1-Hydroxy-2-methyl-2-butenyl 4-diphosphate | cytosol | - | BIN_10_CDS_2037 or BIN_10_CDS_2038 | -
rxn10300_c: stearoyl-lipoteichoic acid synthesis (n=24), linked, glucose substituted | 24 UDP-glucose + Stearoyllipoteichoic acid (n=24), linked, unsubstituted ⇌ 24 UDP + Stearoyllipoteichoic acid (n=24), linked, glucose substituted | cytosol | 2.4.1.52 | BIN_10_CDS_1159 | -
rxn05248_c: FACOAL150(anteiso) | fa4 → fa4coa | cytosol | 6.2.1.3 | BIN_10_CDS_1163 or BIN_10_CDS_1162 | -
rxn10218_c: anteisopentadecanoyl-1-acylglycerol-3-phosphate O-acyltransferase | fa4coa + 1-anteisopentadecanoyl-sn-glycerol 3-phosphate → 1,2-dianteisopentadecanoyl-sn-glycerol 3-phosphate | cytosol | 2.3.1.51 | BIN_10_CDS_2111 or BIN_10_CDS_1167 or BIN_10_CDS_1742 | -
rxn10224_c: anteisopentadecanoyl-phosphatidate cytidylyltransferase | CTP + 1,2-dianteisopentadecanoyl-sn-glycerol 3-phosphate ⇌ CDP-1,2-dianteisopentadecanoylglycerol | cytosol | 2.7.7.41 | BIN_10_CDS_1914 | -
rxn10307_c: palmitoyl-lipoteichoic acid synthesis (n=24), linked, N-acetylglucosamine substituted | 24 UDP-N-acetylglucosamine + Palmitoyllipoteichoic acid (n=24), linked, unsubstituted ⇌ 24 UDP + Palmitoyllipoteichoic acid (n=24), linked, N-acetyl-D-glucosamine | cytosol | 2.7.8.- | BIN_10_CDS_2051 | -
rxn08087_c: 1-hexadec-7-enoyl-sn-glycerol 3-phosphate O-acyltransferase (n-C16:1) | Hexadecenoyl-ACP + 1-hexadec-9-enoyl-sn-glycerol 3-phosphate → ACP + 1,2-dihexadec-9-enoyl-sn-glycerol 3-phosphate | cytosol | 2.3.1.51 | BIN_10_CDS_2111 or BIN_10_CDS_1167 or BIN_10_CDS_1742 | -
rxn08310_c: CDP-diacylglycerol synthetase (n-C16:1) | CTP + 1,2-dihexadec-9-enoyl-sn-glycerol 3-phosphate ⇌ CDP-1,2-dihexadec-9-enoylglycerol | cytosol | 2.7.7.41 | BIN_10_CDS_1914 | -
rxn10312_c: isotetradecanoyl-lipoteichoic acid synthesis (n=24), linked, N-acetylglucosamine substituted | 24 UDP-N-acetylglucosamine + Isotetradecanoyllipoteichoic acid (n=24), linked, unsubstituted ⇌ 24 UDP + Isotetradecanoyllipoteichoic acid (n=24), linked, N-acetyl-D-glucosamine | cytosol | 2.7.8.- | BIN_10_CDS_2051 | -
rxn00609_c: 1L-myo-Inositol-1-phosphate lyase (isomerizing) | Inositol 1-phosphate ⇌ D-glucose-6-phosphate | cytosol | - | BIN_10_CDS_2097 | -
rxn00558_c: D-Glucose-6-phosphate ketol-isomerase | D-glucose-6-phosphate ⇌ D-fructose-6-phosphate | cytosol | 5.3.1.9 | BIN_10_CDS_1521 | -
rxn05251_c: FACOAL170(anteiso) | fa12 → fa12coa | cytosol | 6.2.1.3 | BIN_10_CDS_1163 or BIN_10_CDS_1162 | -
rxn10215_c: anteisoheptadecanoyl-1-acylglycerol-3-phosphate O-acyltransferase | fa12coa + 1-anteisoheptadecanoyl-sn-glycerol 3-phosphate → 1,2-dianteisoheptadecanoyl-sn-glycerol 3-phosphate | cytosol | 2.3.1.51 | BIN_10_CDS_2111 or BIN_10_CDS_1167 or BIN_10_CDS_1742 | -
rxn10221_c: anteisoheptadecanoyl-phosphatidate cytidylyltransferase | CTP + 1,2-dianteisoheptadecanoyl-sn-glycerol 3-phosphate ⇌ CDP-1,2-dianteisoheptadecanoylglycerol | cytosol | 2.7.7.41 | BIN_10_CDS_1914 | -
rxn05401_c: 13-methyl-3-oxo-tetra-decanoyl-ACP:NADP+ oxidoreductase | 13-methyl-3-oxo-tetra-decanoyl-ACP ⇌ 13-methyl-3-hydroxy-tetra-decanoyl-ACP | cytosol | 1.1.1.0 | BIN_10_CDS_1707 | -
rxn08088_c: 1-octadecanoyl-sn-glycerol 3-phosphate O-acyltransferase (n-C18:0) | Octadecanoyl-ACP + 1-octadecanoyl-sn-glycerol 3-phosphate → ACP + 1,2-dioctadecanoyl-sn-glycerol 3-phosphate | cytosol | 2.3.1.51 | BIN_10_CDS_2111 or BIN_10_CDS_1167 or BIN_10_CDS_1742 | -
rxn08311_c: CDP-diacylglycerol synthetase (n-C18:0) | CTP + 1,2-dioctadecanoyl-sn-glycerol 3-phosphate ⇌ CDP-1,2-dioctadecanoylglycerol | cytosol | 2.7.7.41 | BIN_10_CDS_1914 | -
rxn10310_c: isoheptadecanoyl-lipoteichoic acid synthesis (n=24), linked, N-acetylglucosamine substituted | 24 UDP-N-acetylglucosamine + Isoheptadecanoyllipoteichoic acid (n=24), linked, unsubstituted ⇌ 24 UDP + Isoheptadecanoyllipoteichoic acid (n=24), linked, N-acetyl-D-glucosamine | cytosol | 2.7.8.- | BIN_10_CDS_2051 | -
rxn03406_c: Undecaprenyl-diphospho-N-acetylmuramoyl-(N-acetylglucosamine)- | Undecaprenyl-diphospho-N-acetylmuramoyl-(N-acetylglucosamine)-L-alanyl-D-glutamyl-L-lysyl-D-alanyl-D-alanine → Undecaprenyl-diphospho-N-acetylmuramoyl-(N-acetylglucosamine)-L-alanyl-D-glutaminyl-L-lysyl-D-alanyl-D-alanine | cytosol | 6.3.1.2 | BIN_10_CDS_1176 or BIN_10_CDS_2108 | -
rxn05735_c: aldehyde dehydrogenase (aminoacetaldehyde, NAD) | Aminoacetaldehyde → Glycine | cytosol | - | BIN_10_CDS_1629 or BIN_10_CDS_1630 or BIN_10_CDS_1346 | -
rxn12638_c: aminopeptidase | gly-pro-L → Glycine + L-Proline | cytosol | - | (BIN_10_CDS_472 or BIN_10_CDS_473) or BIN_10_CDS_1113 or (BIN_10_CDS_1416 or BIN_10_CDS_2119) | -
rxn12643_c: aminopeptidase | Ala-Leu → L-Alanine + L-Leucine | cytosol | 3.4.13.18 | (BIN_10_CDS_472 or BIN_10_CDS_473) or BIN_10_CDS_1113 or (BIN_10_CDS_1416 or BIN_10_CDS_2119) | -
rxn05360_c: 4-methyl-3-oxo-hexanoyl-ACP:NADP+ oxidoreductase | 4-methyl-3-oxo-hexanoyl-ACP ⇌ 4-methyl-3-hydroxy-hexanoyl-ACP | cytosol | 1.1.1.0 | BIN_10_CDS_1707 | -
rxn08085_c: 1-tetradec-7-enoyl-sn-glycerol 3-phosphate O-acyltransferase (n-C14:1) | Tetradecenoyl-ACP + 1-tetradec-7-enoyl-sn-glycerol 3-phosphate → ACP + 1,2-ditetradec-7-enoyl-sn-glycerol 3-phosphate | cytosol | 2.3.1.51 | BIN_10_CDS_2111 or BIN_10_CDS_1167 or BIN_10_CDS_1742 | -
rxn08308_c: CDP-diacylglycerol synthetase (n-C14:1) | CTP + 1,2-ditetradec-7-enoyl-sn-glycerol 3-phosphate ⇌ CDP-1,2-ditetradec-7-enoylglycerol | cytosol | 2.7.7.41 | BIN_10_CDS_1914 | -
rxn09448_c: fatty-acid--CoA ligase (octadecenoate) | octadecenoate → Octadecenoyl-CoA | cytosol | - | BIN_10_CDS_1163 or BIN_10_CDS_1162 | -
rxn10314_c: anteisopentadecanoyl-lipoteichoic acid synthesis (n=24), linked, N-acetylglucosamine substituted | 24 UDP-N-acetylglucosamine + Anteisopentadecanoyllipoteichoic acid (n=24), linked, unsubstituted ⇌ 24 UDP + Anteisopentadecanoyllipoteichoic acid (n=24), linked, N-acetyl-D-glucosamine | cytosol | 2.7.8.- | BIN_10_CDS_2051 | -
rxn05414_c: 6-methyl-3-oxo-heptanoyl-ACP:NADP+ oxidoreductase | 6-methyl-3-oxo-heptanoyl-ACP ⇌ 6-methyl-3-hydroxy-heptanoyl-ACP | cytosol | 1.1.1.0 | BIN_10_CDS_1707 | -
rxn05405_c: 15-methyl-3-oxo-hexa-decanoyl-ACP:NADP+ oxidoreductase | 15-methyl-3-oxo-hexa-decanoyl-ACP ⇌ 15-methyl-3-hydroxy-hexa-decanoyl-ACP | cytosol | 1.1.1.0 | BIN_10_CDS_1707 | -
rxn08084_c: 1-tetradecanoyl-sn-glycerol 3-phosphate O-acyltransferase (n-C14:0) | Myristoyl-ACP + 1-tetradecanoyl-sn-glycerol 3-phosphate → ACP + 1,2-ditetradecanoyl-sn-glycerol 3-phosphate | cytosol | 2.3.1.51 | BIN_10_CDS_2111 or BIN_10_CDS_1167 or BIN_10_CDS_1742 | -
rxn09450_c: fatty-acid--CoA ligase (hexadecenoate), peroxisomal | hexadecenoate → Hexadecenoyl-CoA | cytosol | - | BIN_10_CDS_1163 or BIN_10_CDS_1162 | -
rxn10301_c: isoheptadecanoyl-lipoteichoic acid synthesis (n=24), linked, glucose substituted | 24 UDP-glucose + Isoheptadecanoyllipoteichoic acid (n=24), linked, unsubstituted ⇌ 24 UDP + Isoheptadecanoyllipoteichoic acid (n=24), linked, glucose substituted | cytosol | 2.4.1.52 | BIN_10_CDS_1159 | -
rxn05389_c: 7-methyl-3-oxo-octanoyl-ACP:NADP+ oxidoreductase | 7-methyl-3-oxo-octanoyl-ACP ⇌ 7-methyl-3-hydroxy-octanoyl-ACP | cytosol | 1.1.1.0 | BIN_10_CDS_1707 | -
rxn02339_c: 4-Hydroxy-L-glutamate:2-oxoglutarate aminotransferase | 4-Hydroxy-L-glutamate ⇌ 4-Hydroxy-2-oxoglutarate | cytosol | 2.6.1.23 | BIN_10_CDS_1996 or BIN_10_CDS_1686 | -
rxn10213_c: stearoyl-1-acylglycerol-3-phosphate O-acyltransferase | strcoa + 1-octadecanoyl-sn-glycerol 3-phosphate → 1,2-dioctadecanoyl-sn-glycerol 3-phosphate | cytosol | 2.3.1.51 | BIN_10_CDS_2111 or BIN_10_CDS_1167 or BIN_10_CDS_1742 | -
rxn05380_c: 14-methyl-3-oxo-hexa-decanoyl-ACP:NADP+ oxidoreductase | 14-methyl-3-oxo-hexa-decanoyl-ACP ⇌ 14-methyl-3-hydroxy-hexa-decanoyl-ACP | cytosol | 1.1.1.0 | BIN_10_CDS_1707 | -
rxn10313_c: isopentadecanoyl-lipoteichoic acid synthesis (n=24), linked, N-acetylglucosamine substituted | 24 UDP-N-acetylglucosamine + Isopentadecanoyllipoteichoic acid (n=24), linked, unsubstituted ⇌ 24 UDP + Isopentadecanoyllipoteichoic acid (n=24), linked, N-acetyl-D-glucosamine | cytosol | 2.7.8.- | BIN_10_CDS_2051 | -
rxn02268_c: (S)-2-methylbutanoyl-CoA:oxygen 2,3-oxidoreductase | 2 2-Methylbutyryl-CoA → 2 Tiglyl-CoA | cytosol | 1.3.99.2 | BIN_10_CDS_1676 | -
rxn08527_c: fumarate reductase | Fumarate + Menaquinol 8 ⇌ Succinate + Menaquinone 8 | cytosol | 1.3.99.1 | ((BIN_10_CDS_1643 or BIN_10_CDS_1642) and BIN_10_CDS_1641) or BIN_10_CDS_1641 | -
rxn08528_c: fumarate reductase | Fumarate + 2-Demethylmenaquinol 8 ⇌ Succinate + 2-Demethylmenaquinone 8 | cytosol | 1.3.99.1 | ((BIN_10_CDS_1643 or BIN_10_CDS_1642) and BIN_10_CDS_1641) or BIN_10_CDS_1641 | -
rxn08976_c: NADH dehydrogenase (demethylmenaquinone-8 & 0 protons) | 2-Demethylmenaquinone 8 → 2-Demethylmenaquinol 8 | cytosol | 1.6.5.2, 1.6.5.3 | BIN_10_CDS_1960 | -
rxn08971_c: NADH dehydrogenase (menaquinone-8 & 0 protons) | Menaquinone 8 → Menaquinol 8 | cytosol | 1.6.5.3 | BIN_10_CDS_1960 | -
rxn10806_c: cytochrome oxidase bd (menaquinol-8: 2 protons) | Menaquinol 8 → Menaquinone 8 | cytosol | - | BIN_10_CDS_2134 or BIN_10_CDS_2135 | -
rxn08793_c: L-Lactate dehydrogenase (menaquinone) | L-Lactate + Menaquinone 8 → Pyruvate + Menaquinol 8 | cytosol | 1.1.2.3 | BIN_10_CDS_1394 | -
rxn08336_c: dihydroorotic acid (menaquinone-8) | S-Dihydroorotate + Menaquinone 8 → Orotate + Menaquinol 8 | cytosol | 1.3.3.1 | BIN_10_CDS_2174 and BIN_10_CDS_2173 | -
rxn05733_c: cysteine synthase (Thiosulfate) | H2S2O3 + O-Acetyl-L-serine + trdrd → Acetate + L-Cysteine + trdox | cytosol | 2.5.1.47, 2.5.1.49 | BIN_10_CDS_1174 or BIN_10_CDS_68 | -
rxn07438_c: peptide-methionine:thioredoxin-disulfide S-oxidoreductase | trdox + Peptide-L-methionine ⇌ trdrd + Peptide-L-methionine (R)-S-oxide | cytosol | 1.8.4.12 | BIN_10_CDS_1859 | -

Genes: BIN_10_CDS_1386, BIN_10_CDS_2111, BIN_10_CDS_1167, BIN_10_CDS_1742, BIN_10_CDS_1113, BIN_10_CDS_1416, BIN_10_CDS_2119, BIN_10_CDS_472, BIN_10_CDS_473, BIN_10_CDS_1504, BIN_10_CDS_1643, BIN_10_CDS_1642, BIN_10_CDS_1641, BIN_10_CDS_1159, BIN_10_CDS_1676, BIN_10_CDS_1629, BIN_10_CDS_1630, BIN_10_CDS_1346, BIN_10_CDS_1707, BIN_10_CDS_1914, BIN_10_CDS_1481, BIN_10_CDS_1403, BIN_10_CDS_2211, BIN_10_CDS_1764, BIN_10_CDS_2134, BIN_10_CDS_2135, BIN_10_CDS_2008, BIN_10_CDS_1521, BIN_10_CDS_1264, BIN_10_CDS_2129, BIN_10_CDS_1174, BIN_10_CDS_68, BIN_10_CDS_2051, BIN_10_CDS_1163, BIN_10_CDS_1162, BIN_10_CDS_1176, BIN_10_CDS_2108, BIN_10_CDS_1691, BIN_10_CDS_1965, BIN_10_CDS_2118, BIN_10_CDS_1967, BIN_10_CDS_1966, BIN_10_CDS_1109, BIN_10_CDS_2086, BIN_10_CDS_1960, BIN_10_CDS_1394, BIN_10_CDS_1708, BIN_10_CDS_1710, BIN_10_CDS_2037, BIN_10_CDS_2038, BIN_10_CDS_2097, BIN_10_CDS_1996, BIN_10_CDS_1686, BIN_10_CDS_1859, BIN_10_CDS_2174, BIN_10_CDS_2173, BIN_10_CDS_2061